Murein Biosynthesis in Achromobacter xylosoxidans
Subsystem of Achromobacter xylosoxidans GCA_001957065.1 (cristalzucsd/Achromobacter_xylosoxidans), a genome-scale metabolic model of Achromobacter xylosoxidans. It holds 14 reactions and 12 genes.
The model file names no subsystems; reactions are grouped by the subsystem or pathway that their identifiers have in BiGG, VMH, KEGG or MetaCyc, so a group may be only a fragment of its pathway.

1. Murein polymerizing transglycosylase (MPTG)
   2 Undecaprenyl-diphospho-N-acetylmuramoyl-(N-acetylglucosamine)-L-ala-D-glu-meso-2,6-diaminopimeloyl-D-ala-D-ala [cytoplasm] → 2 H+ [cytoplasm] + Two linked disacharide pentapeptide murein units (uncrosslinked, middle of chain) [periplasm] + 2 Undecaprenyl diphosphate [cytoplasm]
   Genes: (G_OMG80673__46__1 and G_OMG82082__46__1) or (G_OMG90649__46__1 and G_OMG80673__46__1) or (G_OMG81625__46__1 and G_OMG80673__46__1) or (G_OMG93101__46__1 and G_OMG80673__46__1)
   MetaNetX MNXR143249

2. Murein polymerizing transglycosylase 2 (three linked units) (MPTG2)
   Two linked disacharide pentapeptide murein units (uncrosslinked, middle of chain) [periplasm] + Undecaprenyl-diphospho-N-acetylmuramoyl-(N-acetylglucosamine)-L-ala-D-glu-meso-2,6-diaminopimeloyl-D-ala-D-ala [cytoplasm] → H+ [cytoplasm] + Undecaprenyl diphosphate [cytoplasm] + Three linked disacharide pentapeptide murein units (uncrosslinked, middle of chain) [periplasm]
   Genes: (G_OMG80673__46__1 and G_OMG82082__46__1) or (G_OMG90649__46__1 and G_OMG80673__46__1) or (G_OMG81625__46__1 and G_OMG80673__46__1) or (G_OMG93101__46__1 and G_OMG80673__46__1)
   MetaNetX MNXR143250

3. Murein crosslinking transpeptidase 1A:(A2pm->D-ala) (periplasm) (MCTP2App)
   Three linked disacharide pentapeptide murein units (uncrosslinked, middle of chain) → Three disacharide linked murein units (pentapeptide crosslinked tetrapeptide (A2pm->D-ala) tetrapeptide corsslinked tetrapeptide (A2pm->D-ala)) (middle of chain) + 2 D-Alanine  (periplasm)
   Genes: (G_OMG92938__46__1 and G_OMG80669__46__1 and G_OMG90649__46__1) or (G_OMG92938__46__1 and G_OMG80669__46__1 and G_OMG93101__46__1)
   MetaNetX MNXR143205

4. Murein D,D-carboxypeptidase (murein5px4px4p) (periplasm) (MDDCP2pp), EC 3.4.16.4
   H2O + Three disacharide linked murein units (pentapeptide crosslinked tetrapeptide (A2pm->D-ala) tetrapeptide corsslinked tetrapeptide (A2pm->D-ala)) (middle of chain) → D-Alanine + Three disacharide linked murein units (tetrapeptide crosslinked tetrapeptide (A2pm->D-ala) & tetrapeptide corsslinked tetrapeptide (A2pm->D-ala)) (middle of chain)  (periplasm)
   Genes: G_OMG90099__46__1 or G_OMG92420__46__1 or G_OMG92420__46__1 or G_OMG92938__46__1 or G_OMG93050__46__1
   MetaNetX MNXR143207

5. Murein D,D-carboxypeptidase (murein5p5p) (periplasm) (MDDCP3pp), EC 3.4.16.4
   Two linked disacharide pentapeptide murein units (uncrosslinked, middle of chain) + H2O → Two linked disacharide pentapeptide and tetrapeptide murein units (uncrosslinked, middle of chain) + D-Alanine  (periplasm)
   Genes: G_OMG90099__46__1 or G_OMG92420__46__1 or G_OMG92420__46__1 or G_OMG92938__46__1 or G_OMG93050__46__1
   MetaNetX MNXR101431

6. Murein D,D-carboxypeptidase (murein5p4p) (periplasm) (MDDCP4pp), EC 3.4.16.4
   H2O + Two linked disacharide pentapeptide and tetrapeptide murein units (uncrosslinked, middle of chain) → Two linked disacharide tetrapeptide murein units (uncrosslinked, middle of chain) + D-Alanine  (periplasm)
   Genes: G_OMG90099__46__1 or G_OMG92420__46__1 or G_OMG92420__46__1 or G_OMG92938__46__1 or G_OMG93050__46__1
   MetaNetX MNXR143208

7. Murein L,D-carboxypeptidase (murein4p4p) (periplasm) (MLDCP1Bpp), EC 3.4.17.13
   H2O + Two linked disacharide tetrapeptide murein units (uncrosslinked, middle of chain) → D-Alanine + Two linked disacharide tetrapeptide and tripeptide murein units (uncrosslinked, middle of chain)  (periplasm)
   Genes: G_OMG89283__46__1 or G_OMG91531__46__1
   MetaNetX MNXR143238

8. Murein L,D-carboxypeptidase (murein4p3p) (periplasm) (MLDCP2Bpp), EC 3.4.17.13
   H2O + Two linked disacharide tetrapeptide and tripeptide murein units (uncrosslinked, middle of chain) → Two linked disacharide tripeptide murein units (uncrosslinked, middle of chain) + D-Alanine  (periplasm)
   Genes: G_OMG89283__46__1 or G_OMG91531__46__1
   MetaNetX MNXR143240

9. Murein L,D-carboxypeptidase (murein5p5p) (periplasm) (MLDCP2App), EC 3.4.17.13
   Two linked disacharide pentapeptide murein units (uncrosslinked, middle of chain) + H2O → D-Alanyl-D-alanine + Two linked disacharide pentapeptide and tripeptide murein units (uncrosslinked, middle of chain)  (periplasm)
   Genes: G_OMG89283__46__1 or G_OMG91531__46__1
   MetaNetX MNXR143239

10. Murein D,D-carboxypeptidase (murein5p3p) (periplasm) (MDDCP5pp), EC 3.4.16.4
   H2O + Two linked disacharide pentapeptide and tripeptide murein units (uncrosslinked, middle of chain) → D-Alanine + Two linked disacharide tetrapeptide and tripeptide murein units (uncrosslinked, middle of chain)  (periplasm)
   Genes: G_OMG90099__46__1 or G_OMG92420__46__1 or G_OMG92420__46__1 or G_OMG92938__46__1 or G_OMG93050__46__1
   MetaNetX MNXR143209

11. Murein crosslinking transpeptidase 1A:(A2pm->D-ala) (periplasm) (MCTP1App)
   Two linked disacharide pentapeptide murein units (uncrosslinked, middle of chain) → Two disacharide linked murein units, pentapeptide crosslinked tetrapeptide (A2pm->D-ala) (middle of chain) + D-Alanine  (periplasm)
   Genes: (G_OMG92938__46__1 and G_OMG80669__46__1 and G_OMG90649__46__1) or (G_OMG92938__46__1 and G_OMG80669__46__1 and G_OMG93101__46__1)
   MetaNetX MNXR101426

12. Murein D,D-carboxypeptidase (murein5px4p) (periplasm) (MDDCP1pp), EC 3.4.16.4
   H2O + Two disacharide linked murein units, pentapeptide crosslinked tetrapeptide (A2pm->D-ala) (middle of chain) → Two disacharide linked murein units, tetrapeptide corsslinked tetrapeptide (A2pm->D-ala) (middle of chain) + D-Alanine  (periplasm)
   Genes: G_OMG90099__46__1 or G_OMG93050__46__1 or G_OMG92420__46__1 or G_OMG90099__46__1 or G_OMG93050__46__1 or G_OMG90099__46__1 or G_OMG93050__46__1
   MetaNetX MNXR143206

13. Murein L,D-carboxypeptidase (murein5px4p) (periplasm) (MLDCP1App), EC 3.4.17.13
   H2O + Two disacharide linked murein units, pentapeptide crosslinked tetrapeptide (A2pm->D-ala) (middle of chain) → Two disacharide linked murein units, tripeptide crosslinked tetrapeptide (A2pm->D-ala) (middle of chain) + D-Alanyl-D-alanine  (periplasm)
   Genes: G_OMG89283__46__1 or G_OMG91531__46__1
   MetaNetX MNXR143237

14. Murein L,D-carboxypeptidase (murein5px3p) (periplasm) (MLDCP3App), EC 3.4.17.13
   H2O + Two disacharide linked murein units, pentapeptide corsslinked tripeptide (A2pm->A2pm) (middle of chain) → D-Alanyl-D-alanine + Two disacharide linked murein units, tripeptide crosslinked tripeptide (A2pm->A2pm) (middle of chain)  (periplasm)
   Genes: G_OMG89283__46__1 or G_OMG91531__46__1
   MetaNetX MNXR143241